Organism: Rattus norvegicus
Category: Metabolic

Summary
A triglyceride (TG, triacylglycerol, TAG, or triacylglyceride) is an ester derived from glycerol and three fatty acids. Triglycerides are the main constituents of body fat in humans and other animals, as well as vegetable fat. They are also present in the blood to enable the bidirectional transference of adipose fat and blood glucose from the liver, and are a major component of human skin oils (Wikipedia). De novo biosynthesis of triglycerides is also known as the phosphatidic acid pathway, and it is mainly associated with the liver and adipose tissue. All membrane-localized enzymes are coloured dark green in the image. First, dihydroxyacetone phosphate (or glycerone phosphate) from glycolysis is used by the cytosolic enzyme glycerol-3-phosphate dehydrogenase [NAD(+)] to synthesize sn-glycerol 3-phosphate. Second, the mitochondrial outer membrane enzyme glycerol-3-phosphate acyltransferase esterifies an acyl-group to the sn-1 position of sn-glycerol 3-phosphate to form 1-acyl-sn-glycerol 3-phosphate (lysophosphatidic acid or LPA). The next three steps are localized to the endoplasmic reticulum membrane. The enzyme 1-acyl-sn-glycerol-3-phosphate acyltransferase converts LPA into phosphatidic acid (1,2-diacyl-sn-glycerol 3-phosphate) by esterifying an acyl-group to the sn-2 position of the glycerol backbone. Next, magnesium-dependent phosphatidate phosphatase catalyzes the conversion of phosphatidic acid into diacylglycerol. Last, the enzyme diacylglycerol O-acyltransferase synthesizes triacylglycerol from diacylglycerol and a fatty acyl-CoA.

Steps
1. NADH + Dihydroxyacetone phosphate + Hydrogen Ion => NAD + Glycerol 3-phosphate; catalysed by Glycerol-3-phosphate dehydrogenase [NAD(+)], cytoplasmic (Gpd1l)
2. Anteisoheneicosanoyl-CoA + Glycerol 3-phosphate => Coenzyme A + LPA(a-21:0/0:0); catalysed by Glycerol-3-phosphate acyltransferase 2, mitochondrial (Gpat2)
3. Transport: LPA(a-21:0/0:0) [Mitochondrial Outer Membrane] => LPA(a-21:0/0:0) [Endoplasmic Reticulum Membrane]
4. Lauroyl-CoA + LPA(a-21:0/0:0) => Coenzyme A + PA(a-21:0/12:0); catalysed by 1-acylglycerol-3-phosphate O-acyltransferase 1
5. PA(a-21:0/12:0) + Water => DG(a-21:0/12:0/0:0) + Phosphate; catalysed by Lipin 2
6. DG(a-21:0/12:0/0:0) + Anteisopentadecanoyl-CoA => TG(a-21:0/12:0/a-15:0) + Coenzyme A; catalysed by Diacylglycerol O-acyltransferase (Dgat1)

Linked pathways
Glycolysis via Dihydroxyacetone phosphate

Proteins
Glycerol-3-phosphate dehydrogenase [NAD(+)] (Gpd1l, D3ZAP9); Glycerol-3-phosphate acyltransferase 2, mitochondrial (Gpat2, D3ZI76); 1-acylglycerol-3-phosphate O-acyltransferase 1; Lipin 2; Diacylglycerol O-acyltransferase 1 (Dgat1, Q9ERM3)

Metabolites
Anteisoheneicosanoyl-CoA; Anteisopentadecanoyl-CoA; Coenzyme A; DG(a-21:0/12:0/0:0); Dihydroxyacetone phosphate; Glycerol 3-phosphate; Hydrogen Ion; LPA(a-21:0/0:0); Lauroyl-CoA; NAD; NADH; PA(a-21:0/12:0); Phosphate; TG(a-21:0/12:0/a-15:0); Water

Pathway: De Novo Triacylglycerol Biosynthesis TG(a-21:0/12:0/a-15:0) (SMP0106668, PW107709)